Mada106 (Talon-Jost/SynCom): gamma-resorcylate degradation I
Organism: an organism or community that the file does not name
3 reactions and 6 genes.

1. 3-oxoadipate:NAD+ oxidoreductase, EC 1.3.1.32
   H+ + NADH + Maleylacetate -> NAD + 3-Oxoadipate  (cytosol)
   Genes: gnl_DSMZ_unitig_0_quiver_consensus_1021417_1022877 or gnl_DSMZ_unitig_0_quiver_consensus_1032980_1034398 or gnl_DSMZ_unitig_0_quiver_consensus_1567961_1566486 or gnl_DSMZ_unitig_0_quiver_consensus_2459018_2457528 or gnl_DSMZ_unitig_0_quiver_consensus_2879809_2881311 or gnl_DSMZ_unitig_0_quiver_consensus_3071914_3070475
   KEGG R02988; MetaNetX MNXR107871

2. 3-oxoadipate:NADP+ oxidoreductase, EC 1.3.1.32
   H+ + NADPH + Maleylacetate -> NADP + 3-Oxoadipate  (cytosol)
   Genes: gnl_DSMZ_unitig_0_quiver_consensus_1021417_1022877 or gnl_DSMZ_unitig_0_quiver_consensus_1032980_1034398 or gnl_DSMZ_unitig_0_quiver_consensus_1567961_1566486 or gnl_DSMZ_unitig_0_quiver_consensus_2459018_2457528 or gnl_DSMZ_unitig_0_quiver_consensus_2879809_2881311 or gnl_DSMZ_unitig_0_quiver_consensus_3071914_3070475
   KEGG R02989; MetaNetX MNXR107872

3. maleylacetate reductase, EC 1.3.1.32
   H+ + NADH + 5-Methylmaleylacetate -> NAD + 2-Methyl-3-oxoadipate  (cytosol)
   Genes: gnl_DSMZ_unitig_0_quiver_consensus_1021417_1022877 or gnl_DSMZ_unitig_0_quiver_consensus_1032980_1034398 or gnl_DSMZ_unitig_0_quiver_consensus_1567961_1566486 or gnl_DSMZ_unitig_0_quiver_consensus_2459018_2457528 or gnl_DSMZ_unitig_0_quiver_consensus_2879809_2881311 or gnl_DSMZ_unitig_0_quiver_consensus_3071914_3070475

Genes: gnl_DSMZ_unitig_0_quiver_consensus_1021417_1022877, gnl_DSMZ_unitig_0_quiver_consensus_1032980_1034398, gnl_DSMZ_unitig_0_quiver_consensus_1567961_1566486, gnl_DSMZ_unitig_0_quiver_consensus_2459018_2457528, gnl_DSMZ_unitig_0_quiver_consensus_2879809_2881311, gnl_DSMZ_unitig_0_quiver_consensus_3071914_3070475